Pathway: Metabolic pathways - Bacillus kandeliae (part 2 of 4)
KEGG pathway bkn01100
Organism: Bacillus kandeliae (Prokaryotes > Bacteria > Bacilli > Bacillus)
Genes are placed on KEGG's reference pathway by orthology. The organism may not use every step.
Only part of this genome's gene assignments is listed here.

## UDP-MurNAc biosynthesis, Fru-6P => UDP-MurNAc (module M00995, complete in this genome)
1) D-Fructose 6-phosphate <=> D-Glucosamine 6-phosphate. L-Glutamine + D-Fructose 6-phosphate <=> L-Glutamate + D-Glucosamine 6-phosphate (R00768, EC 2.6.1.16). Catalysed by glutamine---fructose-6-phosphate transaminase (isomerizing): glmS (WDJ61_01040).
2) D-Glucosamine 6-phosphate <=> alpha-D-Glucosamine 1-phosphate. alpha-D-Glucosamine 1-phosphate <=> D-Glucosamine 6-phosphate (R02060, EC 5.4.2.10). Catalysed by phosphoglucosamine mutase: glmM (WDJ61_01035).
3) alpha-D-Glucosamine 1-phosphate <=> N-Acetyl-alpha-D-glucosamine 1-phosphate. Acetyl-CoA + alpha-D-Glucosamine 1-phosphate <=> CoA + N-Acetyl-alpha-D-glucosamine 1-phosphate (R05332, EC 2.3.1.157). Catalysed by bifunctional UDP-N-acetylglucosamine pyrophosphorylase / glucosamine-1-phosphate N-acetyltransferase: glmU (WDJ61_00290).
4) N-Acetyl-alpha-D-glucosamine 1-phosphate <=> UDP-N-acetyl-alpha-D-glucosamine. UTP + N-Acetyl-alpha-D-glucosamine 1-phosphate <=> Diphosphate + UDP-N-acetyl-alpha-D-glucosamine (R00416, EC 2.7.7.23). Catalysed by bifunctional UDP-N-acetylglucosamine pyrophosphorylase / glucosamine-1-phosphate N-acetyltransferase: glmU.
5) UDP-N-acetyl-alpha-D-glucosamine <=> UDP-N-acetyl-3-(1-carboxyvinyl)-D-glucosamine. Reaction R00660.
6) UDP-N-acetyl-3-(1-carboxyvinyl)-D-glucosamine <=> UDP-N-acetylmuramate. UDP-N-acetylmuramate + NAD+ <=> UDP-N-acetyl-3-(1-carboxyvinyl)-D-glucosamine + NADH + H+ (R03191, EC 1.3.1.98). Catalysed by UDP-N-acetylmuramate dehydrogenase: murB (WDJ61_16940). Alternatively: UDP-N-acetylmuramate + NADP+ <=> UDP-N-acetyl-3-(1-carboxyvinyl)-D-glucosamine + NADPH + H+ (R03192, EC 1.3.1.98). Catalysed by UDP-N-acetylmuramate dehydrogenase: murB.

## Guanine ribonucleotide biosynthesis, IMP => GDP,GTP (module M00050, complete in this genome)
1) IMP <=> Xanthosine 5'-phosphate. IMP + NAD+ + H2O <=> Xanthosine 5'-phosphate + NADH + H+ (R01130, EC 1.1.1.205). Catalysed by IMP dehydrogenase: guaB (WDJ61_00085).
2) Xanthosine 5'-phosphate <=> GMP. ATP + Xanthosine 5'-phosphate + Ammonia <=> AMP + Diphosphate + GMP (R01230, EC 6.3.5.2). Catalysed by GMP synthase (glutamine-hydrolysing): guaA (WDJ61_02610). Alternatively: ATP + Xanthosine 5'-phosphate + L-Glutamine + H2O <=> AMP + Diphosphate + GMP + L-Glutamate (R01231, EC 6.3.5.2). Catalysed by GMP synthase (glutamine-hydrolysing): guaA.
3) GMP <=> GDP. ATP + GMP <=> ADP + GDP (R00332, EC 2.7.4.8). Catalysed by guanylate kinase: gmk (WDJ61_06545).
4) GDP <=> GTP. ATP + GDP <=> ADP + GTP (R00330, EC 2.7.4.6). Catalysed by nucleoside-diphosphate kinase: ndk (WDJ61_11110).

## Citrate cycle, second carbon oxidation, 2-oxoglutarate => oxaloacetate (module M00011, complete in this genome)
1) 2-Oxoglutarate + Enzyme N6-(lipoyl)lysine => [Dihydrolipoyllysine-residue succinyltransferase] S-succinyldihydrolipoyllysine. Reaction R00621 then R03316 or R01700.
2) [Dihydrolipoyllysine-residue succinyltransferase] S-succinyldihydrolipoyllysine => Succinyl-CoA + Enzyme N6-(dihydrolipoyl)lysine. Succinyl-CoA + Enzyme N6-(dihydrolipoyl)lysine <=> CoA + [Dihydrolipoyllysine-residue succinyltransferase] S-succinyldihydrolipoyllysine (R02570, EC 2.3.1.61). Catalysed by 2-oxoglutarate dehydrogenase E2 component (dihydrolipoamide succinyltransferase): odhB (WDJ61_09090).
3) Enzyme N6-(dihydrolipoyl)lysine <=> Enzyme N6-(lipoyl)lysine. Enzyme N6-(dihydrolipoyl)lysine + NAD+ <=> Enzyme N6-(lipoyl)lysine + NADH + H+ (R07618, EC 1.8.1.4). Catalysed by dihydrolipoyl dehydrogenase: lpdA (WDJ61_06100), lpdA (WDJ61_11955).
4) Succinyl-CoA <=> Succinate. ATP + Succinate + CoA <=> ADP + Orthophosphate + Succinyl-CoA (R00405, EC 6.2.1.5). Catalysed by succinyl-CoA synthetase alpha subunit: sucD (WDJ61_06745); succinyl-CoA synthetase beta subunit: sucC (WDJ61_06740).
5) Succinate <=> Fumarate. Quinone + Succinate <=> Hydroquinone + Fumarate (R02164, EC 1.3.5.1). Catalysed by succinate dehydrogenase flavoprotein subunit: sdhA (WDJ61_13280); succinate dehydrogenase iron-sulfur subunit: sdhB (WDJ61_13275).
6) Fumarate <=> (S)-Malate. (S)-Malate <=> Fumarate + H2O (R01082, EC 4.2.1.2). Catalysed by fumarate hydratase, class II: fumC (WDJ61_04650).
7) (S)-Malate <=> Oxaloacetate. Reaction R00342 (mdh), as in step 6 of module M00012.

## Pentose phosphate pathway, non-oxidative phase, fructose-6P => ribose-5P (module M00007, complete in this genome)
1) D-Fructose 6-phosphate + D-Glyceraldehyde 3-phosphate <=> D-Erythrose 4-phosphate + D-Xylulose 5-phosphate (R01067, EC 2.2.1.1). Catalysed by transketolase: tkt (WDJ61_07435).
2) D-Erythrose 4-phosphate + D-Fructose 6-phosphate <=> Sedoheptulose 7-phosphate + D-Glyceraldehyde 3-phosphate. Sedoheptulose 7-phosphate + D-Glyceraldehyde 3-phosphate <=> D-Erythrose 4-phosphate + D-Fructose 6-phosphate (R08575, EC 2.2.1.2). Catalysed by transaldolase: fsa (WDJ61_17355).
3) Sedoheptulose 7-phosphate + D-Glyceraldehyde 3-phosphate <=> D-Ribose 5-phosphate + D-Xylulose 5-phosphate (R01641, EC 2.2.1.1). Catalysed by transketolase: tkt.
4) D-Xylulose 5-phosphate <=> D-Ribulose 5-phosphate. D-Ribulose 5-phosphate <=> D-Xylulose 5-phosphate (R01529, EC 5.1.3.1). Catalysed by ribulose-phosphate 3-epimerase: rpe (WDJ61_06600).
5) D-Ribulose 5-phosphate <=> D-Ribose 5-phosphate. D-Ribose 5-phosphate <=> D-Ribulose 5-phosphate (R01056, EC 5.3.1.6). Catalysed by ribose 5-phosphate isomerase B: rpiB (WDJ61_17285).

## Biotin biosynthesis, pimeloyl-ACP/CoA => biotin (module M00123, complete in this genome)
1) Pimeloyl-[acyl-carrier protein] <=> 8-Amino-7-oxononanoate. Pimeloyl-[acyl-carrier protein] + L-Alanine <=> 8-Amino-7-oxononanoate + Acyl-carrier protein + CO2 (R10124, EC 2.3.1.47). Catalysed by 8-amino-7-oxononanoate synthase: bioF (WDJ61_01640).
2) New starting compound: Pimeloyl-CoA <=> 8-Amino-7-oxononanoate. Pimeloyl-CoA + L-Alanine <=> 8-Amino-7-oxononanoate + CoA + CO2 (R03210, EC 2.3.1.47). Catalysed by 8-amino-7-oxononanoate synthase: bioF.
3) 8-Amino-7-oxononanoate <=> 7,8-Diaminononanoate. Reaction R03231.
* Alternative to step 3: 8-Amino-7-oxononanoate <=> 7,8-Diaminononanoate. L-Lysine + 8-Amino-7-oxononanoate <=> L-2-Aminoadipate 6-semialdehyde + 7,8-Diaminononanoate (R10699, EC 2.6.1.105). Catalysed by lysine---8-amino-7-oxononanoate aminotransferase: bioA (WDJ61_03795).
4) 7,8-Diaminononanoate <=> Dethiobiotin. ATP + 7,8-Diaminononanoate + CO2 <=> ADP + Orthophosphate + Dethiobiotin (R03182, EC 6.3.3.3). Catalysed by dethiobiotin synthetase: bioD (WDJ61_03790).
5) Dethiobiotin <=> Biotin. Dethiobiotin + Sulfur donor + 2 S-Adenosyl-L-methionine + 2 e- + 2 H+ <=> Biotin + 2 L-Methionine + 2 5'-Deoxyadenosine (R01078, EC 2.8.1.6). Catalysed by biotin synthase: bioB (WDJ61_09015).

## Thiamine salvage pathway, HMP/HET => TMP (module M00899, complete in this genome)
1) 5-(2-Hydroxyethyl)-4-methylthiazole <=> 4-Methyl-5-(2-phosphooxyethyl)thiazole. ATP + 5-(2-Hydroxyethyl)-4-methylthiazole <=> ADP + 4-Methyl-5-(2-phosphooxyethyl)thiazole (R04448, EC 2.7.1.50). Catalysed by hydroxyethylthiazole kinase: thiM (WDJ61_05720).
2) New starting compound: 4-Amino-5-hydroxymethyl-2-methylpyrimidine <=> 4-Amino-2-methyl-5-(phosphooxymethyl)pyrimidine. ATP + 4-Amino-5-hydroxymethyl-2-methylpyrimidine <=> ADP + 4-Amino-2-methyl-5-(phosphooxymethyl)pyrimidine (R03471, EC 2.7.1.49). Catalysed by hydroxymethylpyrimidine/phosphomethylpyrimidine kinase: thiD (WDJ61_05725).
3) 4-Amino-2-methyl-5-(phosphooxymethyl)pyrimidine <=> 4-Amino-5-hydroxymethyl-2-methylpyrimidine diphosphate. ATP + 4-Amino-2-methyl-5-(phosphooxymethyl)pyrimidine <=> ADP + 4-Amino-5-hydroxymethyl-2-methylpyrimidine diphosphate (R04509, EC 2.7.4.7). Catalysed by hydroxymethylpyrimidine/phosphomethylpyrimidine kinase: thiD.
4) 4-Amino-5-hydroxymethyl-2-methylpyrimidine diphosphate + 4-Methyl-5-(2-phosphooxyethyl)thiazole <=> Thiamin monophosphate. 4-Amino-5-hydroxymethyl-2-methylpyrimidine diphosphate + 4-Methyl-5-(2-phosphooxyethyl)thiazole <=> Diphosphate + Thiamin monophosphate (R03223, EC 2.5.1.3). Catalysed by thiamine-phosphate pyrophosphorylase: thiE (WDJ61_05730).

## C10-C20 isoprenoid biosynthesis, bacteria (module M00364, complete in this genome)
1) Dimethylallyl diphosphate + Isopentenyl diphosphate <=> Geranyl diphosphate. Dimethylallyl diphosphate + Isopentenyl diphosphate <=> Diphosphate + Geranyl diphosphate (R01658, EC 2.5.1.1). Catalysed by geranylgeranyl diphosphate synthase, type II: WDJ61_12010.
2) Geranyl diphosphate + Isopentenyl diphosphate <=> trans,trans-Farnesyl diphosphate. Geranyl diphosphate + Isopentenyl diphosphate <=> Diphosphate + trans,trans-Farnesyl diphosphate (R02003, EC 2.5.1.10). Catalysed by geranylgeranyl diphosphate synthase, type II: WDJ61_12010.
3) trans,trans-Farnesyl diphosphate + Isopentenyl diphosphate <=> Geranylgeranyl diphosphate. trans,trans-Farnesyl diphosphate + Isopentenyl diphosphate <=> Diphosphate + Geranylgeranyl diphosphate (R02061, EC 2.5.1.29). Catalysed by geranylgeranyl diphosphate synthase, type II: WDJ61_12010.

## Pantothenate biosynthesis, valine/L-aspartate => pantothenate (module M00119, complete in this genome)
1) L-Valine <=> 3-Methyl-2-oxobutanoic acid. Reaction R01214.
2) 3-Methyl-2-oxobutanoic acid <=> 2-Dehydropantoate. 5,10-Methylenetetrahydrofolate + 3-Methyl-2-oxobutanoic acid + H2O <=> Tetrahydrofolate + 2-Dehydropantoate (R01226, EC 2.1.2.11). Catalysed by 3-methyl-2-oxobutanoate hydroxymethyltransferase: panB (WDJ61_10980).
3) 2-Dehydropantoate <=> (R)-Pantoate. Reaction R02472.
4) New starting compound: L-Aspartate <=> beta-Alanine. L-Aspartate <=> beta-Alanine + CO2 (R00489, EC 4.1.1.11). Catalysed by aspartate 1-decarboxylase: panD (WDJ61_10970).
5) (R)-Pantoate + beta-Alanine <=> Pantothenate. ATP + (R)-Pantoate + beta-Alanine <=> AMP + Diphosphate + Pantothenate (R02473, EC 6.3.2.1). Catalysed by pantoate--beta-alanine ligase: panC (WDJ61_10975).

## Leucine biosynthesis, 2-oxoisovalerate => 2-oxoisocaproate (module M00432, complete in this genome)
1) 3-Methyl-2-oxobutanoic acid + Acetyl-CoA <=> alpha-Isopropylmalate. Reaction R01213.
2) alpha-Isopropylmalate => (2R,3S)-3-Isopropylmalate. alpha-Isopropylmalate <=> 2-Isopropylmaleate + H2O (R03968, EC 4.2.1.33). Catalysed by 3-isopropylmalate/(R)-2-methylmalate dehydratase large subunit: leuC (WDJ61_04640); 3-isopropylmalate/(R)-2-methylmalate dehydratase small subunit: leuD (WDJ61_04645). Then: (2R,3S)-3-Isopropylmalate <=> 2-Isopropylmaleate + H2O (R04001, EC 4.2.1.33). Catalysed by 3-isopropylmalate/(R)-2-methylmalate dehydratase large subunit: leuC; 3-isopropylmalate/(R)-2-methylmalate dehydratase small subunit: leuD.
3) (2R,3S)-3-Isopropylmalate <=> 4-Methyl-2-oxopentanoate. (2R,3S)-3-Isopropylmalate + NAD+ <=> (2S)-2-Isopropyl-3-oxosuccinate + NADH + H+ (R04426, EC 1.1.1.85). Catalysed by 3-isopropylmalate dehydrogenase: leuB (WDJ61_04635). Then: 4-Methyl-2-oxopentanoate + CO2 <=> (2S)-2-Isopropyl-3-oxosuccinate (R01652). Non-enzymatic.

## Glycogen biosynthesis, glucose-1P => glycogen/starch (module M00854, complete in this genome)
1) D-Glucose 1-phosphate <=> UDP-glucose. UTP + D-Glucose 1-phosphate <=> Diphosphate + UDP-glucose (R00289, EC 2.7.7.9). Catalysed by UTP--glucose-1-phosphate uridylyltransferase: galU (WDJ61_02115).
2) UDP-glucose <=> Amylose. Reaction R00292.
3) From the substrate of step 1: D-Glucose 1-phosphate <=> ADP-glucose. Reaction R00948.
4) ADP-glucose <=> Amylose. ADP-glucose + Amylose <=> ADP + Amylose (R02421, EC 2.4.1.21). Catalysed by starch synthase: glgA (WDJ61_14170).
5) Amylose <=> Starch (R02110, EC 2.4.1.18). Catalysed by 1,4-alpha-glucan branching enzyme: glgB (WDJ61_14185).

## Cysteine biosynthesis, serine => cysteine (module M00021, complete in this genome)
1) L-Serine <=> O-Acetyl-L-serine. L-Serine + Acetyl-CoA <=> O-Acetyl-L-serine + CoA (R00586, EC 2.3.1.30). Catalysed by serine O-acetyltransferase: cysE (WDJ61_00570).
2) O-Acetyl-L-serine + Hydrogen sulfide <=> L-Cysteine. O-Acetyl-L-serine + Hydrogen sulfide <=> L-Cysteine + Acetate (R00897, EC 2.5.1.47). Catalysed by cysteine synthase: cysK (WDJ61_00415), cysK (WDJ61_13960).

## Adenine ribonucleotide biosynthesis, IMP => ADP,ATP (module M00049, complete in this genome)
1) IMP <=> N6-(1,2-Dicarboxyethyl)-AMP. Reaction R01135.
2) N6-(1,2-Dicarboxyethyl)-AMP <=> AMP. N6-(1,2-Dicarboxyethyl)-AMP <=> Fumarate + AMP (R01083, EC 4.3.2.2). Catalysed by adenylosuccinate lyase: purB.
3) AMP => ADP. Reaction R00127 or R00333.
4) ADP <=> ATP. ATP + NDP <=> ADP + Nucleoside triphosphate (R00331, EC 2.7.4.6). Catalysed by nucleoside-diphosphate kinase: ndk.

## Proline biosynthesis, glutamate => proline (module M00015, complete in this genome)
1) L-Glutamate <=> L-Glutamyl 5-phosphate. ATP + L-Glutamate <=> ADP + L-Glutamyl 5-phosphate (R00239, EC 2.7.2.11). Catalysed by glutamate 5-kinase: proB (WDJ61_08275).
2) L-Glutamyl 5-phosphate <=> L-Glutamate 5-semialdehyde. Reaction R03313.
3) L-Glutamate 5-semialdehyde <=> (S)-1-Pyrroline-5-carboxylate. L-Glutamate 5-semialdehyde <=> (S)-1-Pyrroline-5-carboxylate + H2O (R03314). Non-enzymatic.
4) (S)-1-Pyrroline-5-carboxylate <=> L-Proline. L-Proline + NADP+ <=> (S)-1-Pyrroline-5-carboxylate + NADPH + H+ (R01251, EC 1.5.1.2). Catalysed by pyrroline-5-carboxylate reductase: proC (WDJ61_11840).

## Pentose phosphate pathway (Pentose phosphate cycle) (module M00004, partly present)
1) beta-D-Glucose 6-phosphate <=> D-Glucono-1,5-lactone 6-phosphate. beta-D-Glucose 6-phosphate + NADP+ <=> D-Glucono-1,5-lactone 6-phosphate + NADPH + H+ (R02736, EC 1.1.1.363, 1.1.1.49). Catalysed by glucose-6-phosphate 1-dehydrogenase: zwf (WDJ61_11855). Alternatively: beta-D-Glucose 6-phosphate + NAD+ <=> D-Glucono-1,5-lactone 6-phosphate + NADH + H+ (R10907, EC 1.1.1.363). Catalysed by glucose-6-phosphate 1-dehydrogenase: zwf.
2) D-Glucono-1,5-lactone 6-phosphate <=> 6-Phospho-D-gluconate. Reaction R02035.
3) 6-Phospho-D-gluconate <=> D-Ribulose 5-phosphate. 6-Phospho-D-gluconate + NADP+ <=> D-Ribulose 5-phosphate + CO2 + NADPH + H+ (R01528, EC 1.1.1.44). Catalysed by 6-phosphogluconate dehydrogenase: gndA (WDJ61_11865). Alternatively: 6-Phospho-D-gluconate + NAD+ <=> D-Ribulose 5-phosphate + CO2 + NADH + H+ (R10221, EC 1.1.1.343). Catalysed by 6-phosphogluconate dehydrogenase: gndA.
4) D-Ribulose 5-phosphate <=> D-Xylulose 5-phosphate. Reaction R01529 (rpe), as in step 4 of module M00007.
5) From the product of step 3: D-Ribulose 5-phosphate <=> D-Ribose 5-phosphate. Reaction R01056 (rpiB), as in step 5 of module M00007.
6) D-Ribose 5-phosphate + D-Xylulose 5-phosphate <=> Sedoheptulose 7-phosphate + D-Glyceraldehyde 3-phosphate. Reaction R01641 (tkt), as in step 3 of module M00007.
7) Sedoheptulose 7-phosphate + D-Glyceraldehyde 3-phosphate <=> D-Erythrose 4-phosphate + D-Fructose 6-phosphate. Reaction R08575 (fsa), as in step 2 of module M00007.
8) D-Erythrose 4-phosphate + D-Xylulose 5-phosphate <=> D-Fructose 6-phosphate + D-Glyceraldehyde 3-phosphate. Reaction R01067 (tkt), as in step 1 of module M00007.
9) D-Fructose 6-phosphate <=> alpha-D-Glucose 6-phosphate. Reaction R13199.
10) alpha-D-Glucose 6-phosphate <=> beta-D-Glucose 6-phosphate. Reaction R02739.

## Reductive citrate cycle (Arnon-Buchanan cycle) (module M00173, partly present)
1) Acetyl-CoA <=> Pyruvate. Reaction R01196 or R10866.
2) Pyruvate <=> Phosphoenolpyruvate. ATP + Pyruvate + Orthophosphate <=> AMP + Phosphoenolpyruvate + Diphosphate (R00206, EC 2.7.9.1). Catalysed by pyruvate, orthophosphate dikinase: ppdK (WDJ61_08090).
3) Phosphoenolpyruvate <=> Oxaloacetate. Reaction R00345.
* Alternative to steps 2-3: Pyruvate <=> Oxaloacetate. ATP + Pyruvate + HCO3- <=> ADP + Orthophosphate + Oxaloacetate (R00344, EC 6.4.1.1). Catalysed by pyruvate carboxylase: pyc (WDJ61_06200).
4) Oxaloacetate <=> (S)-Malate. Reaction R00342 (mdh), as in step 6 of module M00012.
5) (S)-Malate <=> Fumarate. Reaction R01082 (fumC), as in step 6 of module M00011.
6) Fumarate <=> Succinate. Reaction R02164 (sdhA, sdhB), as in step 5 of module M00011.
7) Succinate <=> Succinyl-CoA. Reaction R00405 (sucD, sucC), as in step 4 of module M00011.
8) Succinyl-CoA <=> 2-Oxoglutarate. Reaction R01197.
9) 2-Oxoglutarate <=> Isocitrate. Reaction R00267 (icd), as in step 3 of module M00010.
10) Isocitrate <=> cis-Aconitate. Reaction R01900 (acnA), as in step 2 of module M00010.
11) cis-Aconitate <=> Citrate. Reaction R01325 (acnA), as in step 2 of module M00010.
12) Citrate <=> (3S)-Citryl-CoA. Reaction R01322.
13) (3S)-Citryl-CoA <=> Oxaloacetate + Acetyl-CoA. Reaction R00354.

## Heme biosynthesis, plants and bacteria, glutamate => heme (module M00121, partly present)
1) L-Glutamate <=> L-Glutamyl-tRNA(Glu). tRNA(Glu) + L-Glutamate + ATP <=> L-Glutamyl-tRNA(Glu) + Diphosphate + AMP (R05578, EC 6.1.1.24). Catalysed by nondiscriminating glutamyl-tRNA synthetase: gltX (WDJ61_00565).
2) L-Glutamyl-tRNA(Glu) <=> (S)-4-Amino-5-oxopentanoate. L-Glutamyl-tRNA(Glu) + NADPH + H+ <=> (S)-4-Amino-5-oxopentanoate + tRNA(Glu) + NADP+ (R04109, EC 1.2.1.70). Catalysed by glutamyl-tRNA reductase: hemA (WDJ61_13175).
3) (S)-4-Amino-5-oxopentanoate <=> 5-Aminolevulinate. Reaction R02272.
4) 5-Aminolevulinate <=> Porphobilinogen. 2 5-Aminolevulinate <=> Porphobilinogen + 2 H2O (R00036, EC 4.2.1.24). Catalysed by porphobilinogen synthase: hemB (WDJ61_13155).
5) Porphobilinogen <=> Hydroxymethylbilane. 4 Porphobilinogen + H2O <=> Hydroxymethylbilane + 4 Ammonia (R00084, EC 2.5.1.61). Catalysed by hydroxymethylbilane synthase: hemC (WDJ61_13165).
6) Hydroxymethylbilane <=> Uroporphyrinogen III. Reaction R03165.
7) Uroporphyrinogen III <=> Coproporphyrinogen III. Uroporphyrinogen III <=> Coproporphyrinogen III + 4 CO2 (R03197, EC 4.1.1.37). Catalysed by uroporphyrinogen decarboxylase: hemE (WDJ61_04785).
8) Coproporphyrinogen III <=> Protoporphyrinogen IX. Reaction R03220 or R06895.
9) Protoporphyrinogen IX <=> Protoporphyrin. Protoporphyrinogen IX + 3 Oxygen <=> Protoporphyrin + 3 Hydrogen peroxide (R03222, EC 1.3.3.4). Catalysed by protoporphyrinogen/coproporphyrinogen III oxidase: hemY (WDJ61_04795).
10) Protoporphyrin <=> Heme. Protoporphyrin + Fe2+ <=> Heme + 2 H+ (R00310, EC 4.98.1.1). Catalysed by protoporphyrin/coproporphyrin ferrochelatase: hemH (WDJ61_04790).

## Heme biosynthesis, bacteria, glutamyl-tRNA => coproporphyrin III => heme (module M00926, partly present)
1) L-Glutamyl-tRNA(Glu) <=> (S)-4-Amino-5-oxopentanoate. Reaction R04109 (hemA), as in step 2 of module M00121.
2) (S)-4-Amino-5-oxopentanoate <=> 5-Aminolevulinate. Reaction R02272.
3) 5-Aminolevulinate <=> Porphobilinogen. Reaction R00036 (hemB), as in step 4 of module M00121.
4) Porphobilinogen <=> Hydroxymethylbilane. Reaction R00084 (hemC), as in step 5 of module M00121.
5) Hydroxymethylbilane <=> Uroporphyrinogen III. Reaction R03165.
6) Uroporphyrinogen III <=> Coproporphyrinogen III. Reaction R03197 (hemE), as in step 7 of module M00121.
7) Coproporphyrinogen III <=> Coproporphyrin III. Coproporphyrinogen III + 3 Oxygen <=> Coproporphyrin III + 3 Hydrogen peroxide (R04178, EC 1.3.3.15). Catalysed by protoporphyrinogen/coproporphyrinogen III oxidase: hemY.
8) Coproporphyrin III <=> Fe-coproporphyrin III. Fe-coproporphyrin III + 2 H+ <=> Coproporphyrin III + Fe2+ (R11329, EC 4.99.1.9). Catalysed by protoporphyrin/coproporphyrin ferrochelatase: hemH.
9) Fe-coproporphyrin III <=> Heme. Fe-coproporphyrin III + 2 Hydrogen peroxide <=> Heme + 2 CO2 + 4 H2O (R11522, EC 1.3.98.5). Catalysed by hydrogen peroxide-dependent heme synthase: hemQ (WDJ61_17495).

## Methionine biosynthesis, aspartate => homoserine => methionine (module M00017, partly present)
1) L-Aspartate <=> 4-Phospho-L-aspartate. Reaction R00480 (dapG), as in step 1 of module M00525.
2) 4-Phospho-L-aspartate <=> L-Aspartate 4-semialdehyde. Reaction R02291 (asd), as in step 2 of module M00525.
3) L-Aspartate 4-semialdehyde <=> L-Homoserine. Reaction R01773 or R01775.
4) L-Homoserine <=> O-Succinyl-L-homoserine. Succinyl-CoA + L-Homoserine <=> CoA + O-Succinyl-L-homoserine (R01777, EC 2.3.1.46). Catalysed by homoserine O-succinyltransferase/O-acetyltransferase: metA (WDJ61_03700).
5) O-Succinyl-L-homoserine <=> L-Cystathionine. Reaction R03260.
6) From the product of step 3: L-Homoserine <=> O-Phospho-L-homoserine. ATP + L-Homoserine <=> ADP + O-Phospho-L-homoserine (R01771, EC 2.7.1.39). Catalysed by homoserine kinase: thrB (WDJ61_09160).
7) O-Phospho-L-homoserine <=> L-Cystathionine. Reaction R13363.
8) L-Cystathionine <=> L-Homocysteine. L-Cystathionine + H2O <=> L-Homocysteine + Ammonia + Pyruvate (R01286, EC 4.4.1.13). Catalysed by cysteine-S-conjugate beta-lyase: metC (WDJ61_05840).
9) L-Homocysteine <=> L-Methionine. 5-Methyltetrahydrofolate + L-Homocysteine <=> Tetrahydrofolate + L-Methionine (R00946, EC 2.1.1.13). Catalysed by 5-methyltetrahydrofolate--homocysteine methyltransferase: metH (WDJ61_03915).

## Pimeloyl-ACP biosynthesis, BioC-BioH pathway, malonyl-ACP => pimeloyl-ACP (module M00572, partly present)
1) Malonyl-[acyl-carrier protein] <=> Malonyl-[acp] methyl ester. Reaction R09543.
2) Malonyl-[acp] methyl ester <=> 3-Ketoglutaryl-[acp] methyl ester. Malonyl-[acp] methyl ester + Malonyl-[acyl-carrier protein] <=> 3-Ketoglutaryl-[acp] methyl ester + CO2 + Acyl-carrier protein (R10115, EC 2.3.1.179). Catalysed by 3-oxoacyl-[acyl-carrier-protein] synthase II: fabF.
3) 3-Ketoglutaryl-[acp] methyl ester <=> 3-Hydroxyglutaryl-[acp] methyl ester. Reaction R10116.
4) 3-Hydroxyglutaryl-[acp] methyl ester <=> Enoylglutaryl-[acp] methyl ester. 3-Hydroxyglutaryl-[acp] methyl ester <=> Enoylglutaryl-[acp] methyl ester + H2O (R10117, EC 4.2.1.59). Catalysed by 3-hydroxyacyl-[acyl-carrier-protein] dehydratase: fabZ.
5) Enoylglutaryl-[acp] methyl ester <=> Glutaryl-[acp] methyl ester. Enoylglutaryl-[acp] methyl ester + NADPH + H+ <=> Glutaryl-[acp] methyl ester + NADP+ (R10118, EC 1.3.1.10). Catalysed by enoyl-[acyl-carrier protein] reductase I: fabI.
6) Glutaryl-[acp] methyl ester <=> 3-Ketopimeloyl-[acp] methyl ester. Glutaryl-[acp] methyl ester + Malonyl-[acyl-carrier protein] <=> 3-Ketopimeloyl-[acp] methyl ester + CO2 + Acyl-carrier protein (R10119, EC 2.3.1.179). Catalysed by 3-oxoacyl-[acyl-carrier-protein] synthase II: fabF.
7) 3-Ketopimeloyl-[acp] methyl ester <=> 3-Hydroxypimeloyl-[acp] methyl ester. Reaction R10120.
8) 3-Hydroxypimeloyl-[acp] methyl ester <=> Enoylpimeloyl-[acp] methyl ester. 3-Hydroxypimeloyl-[acp] methyl ester <=> Enoylpimeloyl-[acp] methyl ester + H2O (R10121, EC 4.2.1.59). Catalysed by 3-hydroxyacyl-[acyl-carrier-protein] dehydratase: fabZ.
9) Enoylpimeloyl-[acp] methyl ester <=> Pimeloyl-[acyl-carrier protein] methyl ester. Enoylpimeloyl-[acp] methyl ester + NADPH + H+ <=> Pimeloyl-[acyl-carrier protein] methyl ester + NADP+ (R10122, EC 1.3.1.10). Catalysed by enoyl-[acyl-carrier protein] reductase I: fabI.
10) Pimeloyl-[acyl-carrier protein] methyl ester <=> Pimeloyl-[acyl-carrier protein]. Reaction R09725.

## Methylcitrate cycle (module M00982, partly present)
1) Oxaloacetate + Propanoyl-CoA <=> 2-Methylcitrate. 2-Methylcitrate + CoA <=> Propanoyl-CoA + Oxaloacetate + H2O (R00931, EC 2.3.3.5). Catalysed by 2-methylcitrate synthase: citZ.
2) 2-Methylcitrate <=> 2-Methyl-trans-aconitate. Reaction R11263.
3) 2-Methyl-trans-aconitate <=> (Z)-But-2-ene-1,2,3-tricarboxylate. Reaction R11264.
4) (Z)-But-2-ene-1,2,3-tricarboxylate <=> (2S,3R)-3-Hydroxybutane-1,2,3-tricarboxylate. (2S,3R)-3-Hydroxybutane-1,2,3-tricarboxylate <=> (Z)-But-2-ene-1,2,3-tricarboxylate + H2O (R04425, EC 4.2.1.99). Catalysed by aconitate hydratase A / 2-methylisocitrate dehydratase: acnA.
5) (2S,3R)-3-Hydroxybutane-1,2,3-tricarboxylate <=> Succinate. (2S,3R)-3-Hydroxybutane-1,2,3-tricarboxylate <=> Pyruvate + Succinate (R00409, EC 4.1.3.30). Catalysed by isocitrate/methylisocitrate lyase: aceA.
6) Succinate <=> Fumarate. Reaction R02164 (sdhA, sdhB), as in step 5 of module M00011.
7) Fumarate <=> (S)-Malate. Reaction R01082 (fumC), as in step 6 of module M00011.
8) (S)-Malate <=> Oxaloacetate. Reaction R00342 (mdh), as in step 6 of module M00012.

## Thiamine biosynthesis, prokaryotes, AIR (+ DXP/tyrosine) => TMP/TPP (module M00127, partly present)
1) Sulfur-carrier protein <=> Adenylyl-[sulfur-carrier protein]. Reaction R07459.
2) Adenylyl-[sulfur-carrier protein] <=> Thiocarboxy-[sulfur-carrier protein]. [Enzyme]-S-sulfanylcysteine + Adenylyl-[sulfur-carrier protein] + Reduced acceptor <=> AMP + Thiocarboxy-[sulfur-carrier protein] + [Enzyme]-cysteine + Acceptor (R07461, EC 2.8.1.4). Catalysed by tRNA uracil 4-sulfurtransferase: thiI (WDJ61_13785).
3) New starting compound: L-Tyrosine <=> Iminoglycine. L-Tyrosine + S-Adenosyl-L-methionine + Reduced acceptor <=> Iminoglycine + 4-Cresol + 5'-Deoxyadenosine + L-Methionine + Acceptor (R10246, EC 4.1.99.19). Catalysed by 2-iminoacetate synthase: thiH (WDJ61_01655).
4) 1-Deoxy-D-xylulose 5-phosphate + Iminoglycine + Thiocarboxy-[sulfur-carrier protein] <=> 2-[(2R,5Z)-2-Carboxy-4-methylthiazol-5(2H)-ylidene]ethyl phosphate. Reaction R10247.
5) 2-[(2R,5Z)-2-Carboxy-4-methylthiazol-5(2H)-ylidene]ethyl phosphate <=> 2-(2-Carboxy-4-methylthiazol-5-yl)ethyl phosphate. Reaction R09977.
6) New starting compound: Aminoimidazole ribotide <=> 4-Amino-2-methyl-5-(phosphooxymethyl)pyrimidine. Aminoimidazole ribotide + S-Adenosyl-L-methionine <=> 4-Amino-2-methyl-5-(phosphooxymethyl)pyrimidine + 5'-Deoxyadenosine + L-Methionine + Formate + CO (R03472, EC 4.1.99.17). Catalysed by phosphomethylpyrimidine synthase: thiC (WDJ61_08285).
7) 4-Amino-2-methyl-5-(phosphooxymethyl)pyrimidine <=> 4-Amino-5-hydroxymethyl-2-methylpyrimidine diphosphate. Reaction R04509 (thiD), as in step 3 of module M00899.
8) 4-Amino-5-hydroxymethyl-2-methylpyrimidine diphosphate + 2-(2-Carboxy-4-methylthiazol-5-yl)ethyl phosphate <=> Thiamin monophosphate. 4-Amino-5-hydroxymethyl-2-methylpyrimidine diphosphate + 2-(2-Carboxy-4-methylthiazol-5-yl)ethyl phosphate <=> Thiamin monophosphate + Diphosphate + CO2 (R10712, EC 2.5.1.3). Catalysed by thiamine-phosphate pyrophosphorylase: thiE.
9) Thiamin monophosphate <=> Thiamin diphosphate. Reaction R00617.

## Deoxyribonucleotide biosynthesis, ADP/GDP/CDP/UDP => dATP/dGTP/dCTP/dUTP (module M00053, partly present)
1) ADP <=> dADP. Reaction R02017.
2) dADP <=> dATP. ATP + dADP <=> ADP + dATP (R01137, EC 2.7.4.6). Catalysed by nucleoside-diphosphate kinase: ndk.
3) New starting compound: GDP <=> dGDP. Reaction R02019.
4) dGDP <=> dGTP. ATP + dGDP <=> ADP + dGTP (R01857, EC 2.7.4.6). Catalysed by nucleoside-diphosphate kinase: ndk.
5) New starting compound: CDP <=> dCDP. Reaction R02024.
6) dCDP <=> dCTP. ATP + dCDP <=> ADP + dCTP (R02326, EC 2.7.4.6). Catalysed by nucleoside-diphosphate kinase: ndk.
7) New starting compound: UDP <=> dUDP. Reaction R02018.
8) dUDP <=> dUTP. ATP + dUDP <=> ADP + dUTP (R02331, EC 2.7.4.6). Catalysed by nucleoside-diphosphate kinase: ndk.

## NAD biosynthesis, aspartate => quinolinate => NAD (module M00115, partly present)
1) L-Aspartate <=> Iminoaspartate. L-Aspartate + Oxygen <=> Iminoaspartate + Hydrogen peroxide (R00481, EC 1.4.3.16). Catalysed by L-aspartate oxidase: nadB (WDJ61_13010).
2) Iminoaspartate <=> Quinolinate. Quinolinate + 2 H2O + Orthophosphate <=> Iminoaspartate + Glycerone phosphate (R04292, EC 2.5.1.72). Catalysed by quinolinate synthase: nadA (WDJ61_13000).
3) Quinolinate <=> Nicotinate D-ribonucleotide. Nicotinate D-ribonucleotide + Diphosphate + CO2 <=> Quinolinate + 5-Phospho-alpha-D-ribose 1-diphosphate (R03348, EC 2.4.2.19). Catalysed by nicotinate-nucleotide pyrophosphorylase (carboxylating): nadC (WDJ61_13005).
4) Nicotinate D-ribonucleotide <=> Deamino-NAD+. Reaction R03005.
5) Deamino-NAD+ <=> NAD+. ATP + Deamino-NAD+ + Ammonia <=> AMP + Diphosphate + NAD+ (R00189, EC 6.3.1.5). Catalysed by NAD+ synthase: nadE (WDJ61_02595).

## Glycine cleavage system (module M00621, partly present)
1) Glycine + Lipoylprotein <=> [Protein]-S8-aminomethyldihydrolipoyllysine + CO2 (R03425, EC 1.4.4.2). Catalysed by glycine cleavage system P protein (glycine dehydrogenase) subunit 1: gcvPA (WDJ61_12160), gcvPA (WDJ61_15220).
2) [Protein]-S8-aminomethyldihydrolipoyllysine + Tetrahydrofolate <=> Dihydrolipoylprotein + 5,10-Methylenetetrahydrofolate + Ammonia (R04125, EC 2.1.2.10). Catalysed by glycine cleavage system T protein (aminomethyltransferase): gcvT (WDJ61_12165).
3) Dihydrolipoylprotein <=> Lipoylprotein. Dihydrolipoylprotein + NAD+ <=> Lipoylprotein + NADH + H+ (R03815, EC 1.8.1.4). Catalysed by dihydrolipoyl dehydrogenase: lpdA.
4) From the substrate of step 2: Glycine + Tetrahydrofolate <=> Ammonia + 5,10-Methylenetetrahydrofolate. Glycine + Tetrahydrofolate + NAD+ <=> 5,10-Methylenetetrahydrofolate + Ammonia + CO2 + NADH + H+ (R01221, EC 1.4.1.27). Catalysed by glycine cleavage system P protein (glycine dehydrogenase) subunit 1: gcvPA; dihydrolipoyl dehydrogenase: lpdA; glycine cleavage system T protein (aminomethyltransferase): gcvT; glycine cleavage system H protein: gcvH (WDJ61_14780).

## Ornithine-ammonia cycle (module M00978, partly present)
1) Ammonia <=> L-Glutamine. ATP + L-Glutamate + Ammonia <=> ADP + Orthophosphate + L-Glutamine (R00253, EC 6.3.1.2). Catalysed by glutamine synthetase: glnA (WDJ61_05365), glnA (WDJ61_07385).
2) L-Glutamine <=> Carbamoyl phosphate. 2 ATP + L-Glutamine + HCO3- + H2O <=> 2 ADP + Orthophosphate + L-Glutamate + Carbamoyl phosphate (R00575, EC 6.3.5.5). Catalysed by carbamoyl-phosphate synthase large subunit: carB (WDJ61_06500).
3) Carbamoyl phosphate <=> L-Citrulline. Carbamoyl phosphate + L-Ornithine <=> Orthophosphate + L-Citrulline (R01398, EC 2.1.3.3). Catalysed by ornithine carbamoyltransferase: argF (WDJ61_03955).
4) L-Citrulline <=> N-(L-Arginino)succinate. Reaction R01954.
5) N-(L-Arginino)succinate <=> L-Arginine. N-(L-Arginino)succinate <=> Fumarate + L-Arginine (R01086, EC 4.3.2.1). Catalysed by argininosuccinate lyase: argH (WDJ61_13685).
6) L-Arginine <=> CO2 + Ammonia. Reaction R13308.

## Phenylalanine biosynthesis, chorismate => phenylpyruvate => phenylalanine (module M00024, partly present)
1) Chorismate <=> Prephenate (R01715, EC 5.4.99.5). Catalysed by chorismate mutase: aroH (WDJ61_11090); 3-deoxy-7-phosphoheptulonate synthase / chorismate mutase: WDJ61_13865.
2) Prephenate <=> Phenylpyruvate. Prephenate <=> Phenylpyruvate + H2O + CO2 (R01373, EC 4.2.1.51). Catalysed by prephenate dehydratase: pheA (WDJ61_13030).
3) Phenylpyruvate <=> L-Phenylalanine. L-Phenylalanine + 2-Oxoglutarate <=> Phenylpyruvate + L-Glutamate (R00694, EC 2.6.1.1, 2.6.1.9). Catalysed by aspartate aminotransferase: WDJ61_10940; histidinol-phosphate aminotransferase: hisC.

## Pyrimidine ribonucleotide biosynthesis, UMP => UDP/UTP,CDP/CTP (module M00052, partly present)
1) UMP <=> UDP. ATP + UMP <=> ADP + UDP (R00158, EC 2.7.4.22). Catalysed by uridylate kinase: pyrH (WDJ61_06970).
2) UDP <=> UTP. ATP + UDP <=> ADP + UTP (R00156, EC 2.7.4.6). Catalysed by nucleoside-diphosphate kinase: ndk.
3) UTP <=> CTP. Reaction R00571 or R00573.
4) CTP <=> CDP. ATP + CDP <=> ADP + CTP (R00570, EC 2.7.4.6). Catalysed by nucleoside-diphosphate kinase: ndk.

## C1-unit interconversion, prokaryotes (module M00140, partly present)
1) Tetrahydrofolate <=> 5,10-Methylenetetrahydrofolate. 5,10-Methylenetetrahydrofolate + Glycine + H2O <=> Tetrahydrofolate + L-Serine (R00945, EC 2.1.2.1). Catalysed by glycine hydroxymethyltransferase: glyA (WDJ61_17275).
2) 5,10-Methylenetetrahydrofolate <=> 5,10-Methenyltetrahydrofolate. 5,10-Methylenetetrahydrofolate + NADP+ <=> 5,10-Methenyltetrahydrofolate + NADPH (R01220, EC 1.5.1.5). Catalysed by methylenetetrahydrofolate dehydrogenase (NADP+) / methenyltetrahydrofolate cyclohydrolase: folD (WDJ61_12025).
3) 5,10-Methenyltetrahydrofolate <=> 10-Formyltetrahydrofolate. 5,10-Methenyltetrahydrofolate + H2O <=> 10-Formyltetrahydrofolate + H+ (R01655, EC 3.5.4.9). Catalysed by methylenetetrahydrofolate dehydrogenase (NADP+) / methenyltetrahydrofolate cyclohydrolase: folD.
